Pathway: Metabolic pathways - Colius striatus (speckled mousebird) (part 1 of 11)
KEGG pathway csti01100
Organism: Colius striatus (speckled mousebird) (Eukaryotes > Animals > Birds > other Telluraves)
Projected from a reference pathway through KEGG orthologs, so not all of it need apply to this organism.
Class: Pathway map

## Fatty acid biosynthesis, elongation (module M00083, complete in this genome)
1. Acetyl-[acyl-carrier protein] + Malonyl-[acyl-carrier protein] <=> Acetoacetyl-[acp]. Acetyl-[acyl-carrier protein] + Malonyl-[acyl-carrier protein] <=> Acetoacetyl-[acp] + CO2 + Acyl-carrier protein (R04355, EC 2.3.1.179, 2.3.1.85). Catalysed by fatty acid synthase, animal type: FASN (104556898); 3-oxoacyl-[acyl-carrier-protein] synthase II: OXSM (104551600).
2. Acetoacetyl-[acp] <=> (3R)-3-Hydroxybutanoyl-[acyl-carrier protein]. (3R)-3-Hydroxybutanoyl-[acyl-carrier protein] + NADP+ <=> Acetoacetyl-[acp] + NADPH + H+ (R04533, EC 2.3.1.85, 1.1.1.-). Catalysed by fatty acid synthase, animal type: FASN; carbonyl reductase 4 / 3-oxoacyl-[acyl-carrier protein] reductase beta subunit: CBR4 (104549883).
3. (3R)-3-Hydroxybutanoyl-[acyl-carrier protein] <=> But-2-enoyl-[acyl-carrier protein]. (3R)-3-Hydroxybutanoyl-[acyl-carrier protein] <=> But-2-enoyl-[acyl-carrier protein] + H2O (R04428, EC 2.3.1.85, 4.2.1.-). Catalysed by fatty acid synthase, animal type: FASN; 3-hydroxyacyl-thioester dehydratase, animal type: HTD2 (104551589).
4. But-2-enoyl-[acyl-carrier protein] <=> Butyryl-[acp]. Butyryl-[acp] + NADP+ <=> But-2-enoyl-[acyl-carrier protein] + NADPH + H+ (R04430, EC 2.3.1.85, 1.3.1.-). Catalysed by fatty acid synthase, animal type: FASN; mitochondrial enoyl-[acyl-carrier protein] reductase / trans-2-enoyl-CoA reductase: MECR (104556014).
5. Butyryl-[acp] + Malonyl-[acyl-carrier protein] <=> 3-Oxohexanoyl-[acp]. Butyryl-[acp] + Malonyl-[acyl-carrier protein] <=> 3-Oxohexanoyl-[acp] + CO2 + Acyl-carrier protein (R04952, EC 2.3.1.179, 2.3.1.85). Catalysed by fatty acid synthase, animal type: FASN; 3-oxoacyl-[acyl-carrier-protein] synthase II: OXSM.
6. 3-Oxohexanoyl-[acp] <=> (3R)-3-Hydroxyhexanoyl-[acyl-carrier protein]. (3R)-3-Hydroxyhexanoyl-[acyl-carrier protein] + NADP+ <=> 3-Oxohexanoyl-[acp] + NADPH + H+ (R04953, EC 2.3.1.85, 1.1.1.-). Catalysed by fatty acid synthase, animal type: FASN; carbonyl reductase 4 / 3-oxoacyl-[acyl-carrier protein] reductase beta subunit: CBR4.
7. (3R)-3-Hydroxyhexanoyl-[acyl-carrier protein] <=> trans-Hex-2-enoyl-[acp]. (3R)-3-Hydroxyhexanoyl-[acyl-carrier protein] <=> trans-Hex-2-enoyl-[acp] + H2O (R04954, EC 2.3.1.85, 4.2.1.-). Catalysed by fatty acid synthase, animal type: FASN; 3-hydroxyacyl-thioester dehydratase, animal type: HTD2.
8. trans-Hex-2-enoyl-[acp] <=> Hexanoyl-[acp]. Hexanoyl-[acp] + NADP+ <=> trans-Hex-2-enoyl-[acp] + NADPH + H+ (R04956, EC 2.3.1.85, 1.3.1.-). Catalysed by fatty acid synthase, animal type: FASN; mitochondrial enoyl-[acyl-carrier protein] reductase / trans-2-enoyl-CoA reductase: MECR.
9. Hexanoyl-[acp] + Malonyl-[acyl-carrier protein] <=> 3-Oxooctanoyl-[acp]. Hexanoyl-[acp] + Malonyl-[acyl-carrier protein] <=> 3-Oxooctanoyl-[acp] + CO2 + Acyl-carrier protein (R04957, EC 2.3.1.179, 2.3.1.85). Catalysed by fatty acid synthase, animal type: FASN; 3-oxoacyl-[acyl-carrier-protein] synthase II: OXSM.
10. 3-Oxooctanoyl-[acp] <=> (3R)-3-Hydroxyoctanoyl-[acyl-carrier protein]. (3R)-3-Hydroxyoctanoyl-[acyl-carrier protein] + NADP+ <=> 3-Oxooctanoyl-[acp] + NADPH + H+ (R04536, EC 2.3.1.85, 1.1.1.-). Catalysed by fatty acid synthase, animal type: FASN; carbonyl reductase 4 / 3-oxoacyl-[acyl-carrier protein] reductase beta subunit: CBR4.
11. (3R)-3-Hydroxyoctanoyl-[acyl-carrier protein] <=> trans-Oct-2-enoyl-[acp]. (3R)-3-Hydroxyoctanoyl-[acyl-carrier protein] <=> trans-Oct-2-enoyl-[acp] + H2O (R04537, EC 2.3.1.85, 4.2.1.-). Catalysed by fatty acid synthase, animal type: FASN; 3-hydroxyacyl-thioester dehydratase, animal type: HTD2.
12. trans-Oct-2-enoyl-[acp] <=> Octanoyl-[acp]. Octanoyl-[acp] + NADP+ <=> trans-Oct-2-enoyl-[acp] + NADPH + H+ (R04959, EC 2.3.1.85, 1.3.1.-). Catalysed by fatty acid synthase, animal type: FASN; mitochondrial enoyl-[acyl-carrier protein] reductase / trans-2-enoyl-CoA reductase: MECR.
13. Octanoyl-[acp] + Malonyl-[acyl-carrier protein] <=> 3-Oxodecanoyl-[acp]. Octanoyl-[acp] + Malonyl-[acyl-carrier protein] <=> 3-Oxodecanoyl-[acp] + CO2 + Acyl-carrier protein (R04960, EC 2.3.1.179, 2.3.1.85). Catalysed by fatty acid synthase, animal type: FASN; 3-oxoacyl-[acyl-carrier-protein] synthase II: OXSM.
14. 3-Oxodecanoyl-[acp] <=> (3R)-3-Hydroxydecanoyl-[acyl-carrier protein]. (3R)-3-Hydroxydecanoyl-[acyl-carrier protein] + NADP+ <=> 3-Oxodecanoyl-[acp] + NADPH (R04534, EC 2.3.1.85, 1.1.1.-). Catalysed by fatty acid synthase, animal type: FASN; carbonyl reductase 4 / 3-oxoacyl-[acyl-carrier protein] reductase beta subunit: CBR4.
15. (3R)-3-Hydroxydecanoyl-[acyl-carrier protein] <=> trans-Dec-2-enoyl-[acp]. (3R)-3-Hydroxydecanoyl-[acyl-carrier protein] <=> trans-Dec-2-enoyl-[acp] + H2O (R04535, EC 2.3.1.85, 4.2.1.-). Catalysed by fatty acid synthase, animal type: FASN; 3-hydroxyacyl-thioester dehydratase, animal type: HTD2.
16. trans-Dec-2-enoyl-[acp] <=> Decanoyl-[acp]. Decanoyl-[acp] + NADP+ <=> trans-Dec-2-enoyl-[acp] + NADPH + H+ (R04962, EC 2.3.1.85, 1.3.1.-). Catalysed by fatty acid synthase, animal type: FASN; mitochondrial enoyl-[acyl-carrier protein] reductase / trans-2-enoyl-CoA reductase: MECR.
17. Decanoyl-[acp] + Malonyl-[acyl-carrier protein] <=> 3-Oxododecanoyl-[acp]. Decanoyl-[acp] + Malonyl-[acyl-carrier protein] <=> 3-Oxododecanoyl-[acp] + CO2 + Acyl-carrier protein (R04963, EC 2.3.1.179, 2.3.1.85). Catalysed by fatty acid synthase, animal type: FASN; 3-oxoacyl-[acyl-carrier-protein] synthase II: OXSM.
18. 3-Oxododecanoyl-[acp] <=> (3R)-3-Hydroxydodecanoyl-[acyl-carrier protein]. (3R)-3-Hydroxydodecanoyl-[acyl-carrier protein] + NADP+ <=> 3-Oxododecanoyl-[acp] + NADPH + H+ (R04964, EC 2.3.1.85, 1.1.1.-). Catalysed by fatty acid synthase, animal type: FASN; carbonyl reductase 4 / 3-oxoacyl-[acyl-carrier protein] reductase beta subunit: CBR4.
19. (3R)-3-Hydroxydodecanoyl-[acyl-carrier protein] <=> trans-Dodec-2-enoyl-[acp]. (3R)-3-Hydroxydodecanoyl-[acyl-carrier protein] <=> trans-Dodec-2-enoyl-[acp] + H2O (R04965, EC 2.3.1.85, 4.2.1.-). Catalysed by fatty acid synthase, animal type: FASN; 3-hydroxyacyl-thioester dehydratase, animal type: HTD2.
20. trans-Dodec-2-enoyl-[acp] <=> Dodecanoyl-[acyl-carrier protein]. Dodecanoyl-[acyl-carrier protein] + NADP+ <=> trans-Dodec-2-enoyl-[acp] + NADPH + H+ (R04725, EC 2.3.1.85, 1.3.1.-). Catalysed by fatty acid synthase, animal type: FASN; mitochondrial enoyl-[acyl-carrier protein] reductase / trans-2-enoyl-CoA reductase: MECR.
21. Dodecanoyl-[acyl-carrier protein] + Malonyl-[acyl-carrier protein] <=> 3-Oxotetradecanoyl-[acp]. Dodecanoyl-[acyl-carrier protein] + Malonyl-[acyl-carrier protein] <=> 3-Oxotetradecanoyl-[acp] + CO2 + Acyl-carrier protein (R04726, EC 2.3.1.179, 2.3.1.85). Catalysed by fatty acid synthase, animal type: FASN; 3-oxoacyl-[acyl-carrier-protein] synthase II: OXSM.
22. 3-Oxotetradecanoyl-[acp] <=> (3R)-3-Hydroxytetradecanoyl-[acyl-carrier protein]. (3R)-3-Hydroxytetradecanoyl-[acyl-carrier protein] + NADP+ <=> 3-Oxotetradecanoyl-[acp] + NADPH + H+ (R04566, EC 2.3.1.85, 1.1.1.-). Catalysed by fatty acid synthase, animal type: FASN; carbonyl reductase 4 / 3-oxoacyl-[acyl-carrier protein] reductase beta subunit: CBR4.
23. (3R)-3-Hydroxytetradecanoyl-[acyl-carrier protein] <=> trans-Tetradec-2-enoyl-[acp]. (3R)-3-Hydroxytetradecanoyl-[acyl-carrier protein] <=> trans-Tetradec-2-enoyl-[acp] + H2O (R04568, EC 2.3.1.85, 4.2.1.-). Catalysed by fatty acid synthase, animal type: FASN; 3-hydroxyacyl-thioester dehydratase, animal type: HTD2.
24. trans-Tetradec-2-enoyl-[acp] <=> Tetradecanoyl-[acp]. Tetradecanoyl-[acp] + NADP+ <=> trans-Tetradec-2-enoyl-[acp] + NADPH + H+ (R04967, EC 2.3.1.85, 1.3.1.-). Catalysed by fatty acid synthase, animal type: FASN; mitochondrial enoyl-[acyl-carrier protein] reductase / trans-2-enoyl-CoA reductase: MECR.
25. Tetradecanoyl-[acp] + Malonyl-[acyl-carrier protein] <=> 3-Oxohexadecanoyl-[acp]. Tetradecanoyl-[acp] + Malonyl-[acyl-carrier protein] <=> 3-Oxohexadecanoyl-[acp] + CO2 + Acyl-carrier protein (R04968, EC 2.3.1.179, 2.3.1.85). Catalysed by fatty acid synthase, animal type: FASN; 3-oxoacyl-[acyl-carrier-protein] synthase II: OXSM.
26. 3-Oxohexadecanoyl-[acp] <=> (3R)-3-Hydroxypalmitoyl-[acyl-carrier protein]. (3R)-3-Hydroxypalmitoyl-[acyl-carrier protein] + NADP+ <=> 3-Oxohexadecanoyl-[acp] + NADPH + H+ (R04543, EC 2.3.1.85, 1.1.1.-). Catalysed by fatty acid synthase, animal type: FASN; carbonyl reductase 4 / 3-oxoacyl-[acyl-carrier protein] reductase beta subunit: CBR4.
27. (3R)-3-Hydroxypalmitoyl-[acyl-carrier protein] <=> trans-Hexadec-2-enoyl-[acp]. (3R)-3-Hydroxypalmitoyl-[acyl-carrier protein] <=> trans-Hexadec-2-enoyl-[acp] + H2O (R04544, EC 2.3.1.85, 4.2.1.-). Catalysed by fatty acid synthase, animal type: FASN; 3-hydroxyacyl-thioester dehydratase, animal type: HTD2.
28. trans-Hexadec-2-enoyl-[acp] <=> Hexadecanoyl-[acp]. Hexadecanoyl-[acp] + NADP+ <=> trans-Hexadec-2-enoyl-[acp] + NADPH + H+ (R04970, EC 2.3.1.85, 1.3.1.-). Catalysed by fatty acid synthase, animal type: FASN; mitochondrial enoyl-[acyl-carrier protein] reductase / trans-2-enoyl-CoA reductase: MECR.

## beta-Oxidation (module M00087, complete in this genome)
1. Palmitoyl-CoA <=> trans-Hexadec-2-enoyl-CoA. Palmitoyl-CoA + FAD <=> trans-Hexadec-2-enoyl-CoA + FADH2 (R01279, EC 1.3.3.6, 1.3.8.7, 1.3.8.8). Catalysed by acyl-CoA oxidase: ACOX3 (104550676), ACOX1 (104558957); acyl-CoA dehydrogenase: 104562455; long-chain-acyl-CoA dehydrogenase: ACADL (104551065).
2. trans-Hexadec-2-enoyl-CoA <=> (S)-3-Hydroxyhexadecanoyl-CoA. (S)-3-Hydroxyhexadecanoyl-CoA <=> trans-Hexadec-2-enoyl-CoA + H2O (R04738, EC 4.2.1.17). Catalysed by enoyl-CoA hydratase: ECHS1 (104553786); enoyl-CoA hydratase / 3-hydroxyacyl-CoA dehydrogenase / 3,2-trans-enoyl-CoA isomerase: EHHADH (104558711); enoyl-CoA hydratase / long-chain 3-hydroxyacyl-CoA dehydrogenase: HADHA (104557761).
3. (S)-3-Hydroxyhexadecanoyl-CoA <=> 3-Oxopalmitoyl-CoA. (S)-3-Hydroxyhexadecanoyl-CoA + NAD+ <=> 3-Oxopalmitoyl-CoA + NADH + H+ (R04737, EC 1.1.1.211, 1.1.1.35). Catalysed by 3-hydroxyacyl-CoA dehydrogenase: HADH (104558671); enoyl-CoA hydratase / 3-hydroxyacyl-CoA dehydrogenase / 3,2-trans-enoyl-CoA isomerase: EHHADH; enoyl-CoA hydratase / long-chain 3-hydroxyacyl-CoA dehydrogenase: HADHA.
4. 3-Oxopalmitoyl-CoA <=> Tetradecanoyl-CoA + Acetyl-CoA. Tetradecanoyl-CoA + Acetyl-CoA <=> CoA + 3-Oxopalmitoyl-CoA (R03991, EC 2.3.1.16). Catalysed by acetyl-CoA acyltransferase 2: ACAA2 (104555521); acetyl-CoA acyltransferase 1: ACAA1 (104556905).
5. Tetradecanoyl-CoA <=> trans-Tetradec-2-enoyl-CoA. Tetradecanoyl-CoA + FAD <=> trans-Tetradec-2-enoyl-CoA + FADH2 (R03990, EC 1.3.3.6, 1.3.8.7, 1.3.8.8). Catalysed by acyl-CoA oxidase: ACOX3, ACOX1; acyl-CoA dehydrogenase: 104562455; long-chain-acyl-CoA dehydrogenase: ACADL.
6. trans-Tetradec-2-enoyl-CoA <=> (S)-3-Hydroxytetradecanoyl-CoA. (S)-3-Hydroxytetradecanoyl-CoA <=> trans-Tetradec-2-enoyl-CoA + H2O (R04740, EC 4.2.1.17). Catalysed by enoyl-CoA hydratase: ECHS1; enoyl-CoA hydratase / 3-hydroxyacyl-CoA dehydrogenase / 3,2-trans-enoyl-CoA isomerase: EHHADH; enoyl-CoA hydratase / long-chain 3-hydroxyacyl-CoA dehydrogenase: HADHA.
7. (S)-3-Hydroxytetradecanoyl-CoA <=> 3-Oxotetradecanoyl-CoA. (S)-3-Hydroxytetradecanoyl-CoA + NAD+ <=> 3-Oxotetradecanoyl-CoA + NADH (R04739, EC 1.1.1.211, 1.1.1.35). Catalysed by 3-hydroxyacyl-CoA dehydrogenase: HADH; enoyl-CoA hydratase / 3-hydroxyacyl-CoA dehydrogenase / 3,2-trans-enoyl-CoA isomerase: EHHADH; enoyl-CoA hydratase / long-chain 3-hydroxyacyl-CoA dehydrogenase: HADHA.
8. 3-Oxotetradecanoyl-CoA <=> Lauroyl-CoA + Acetyl-CoA. Lauroyl-CoA + Acetyl-CoA <=> CoA + 3-Oxotetradecanoyl-CoA (R03858, EC 2.3.1.16). Catalysed by acetyl-CoA acyltransferase 2: ACAA2; acetyl-CoA acyltransferase 1: ACAA1.
9. Lauroyl-CoA <=> 2-trans-Dodecenoyl-CoA. Lauroyl-CoA + FAD <=> 2-trans-Dodecenoyl-CoA + FADH2 (R03857, EC 1.3.3.6, 1.3.8.7, 1.3.8.8). Catalysed by acyl-CoA oxidase: ACOX3, ACOX1; acyl-CoA dehydrogenase: 104562455; long-chain-acyl-CoA dehydrogenase: ACADL.
10. 2-trans-Dodecenoyl-CoA <=> (S)-3-Hydroxydodecanoyl-CoA. (S)-3-Hydroxydodecanoyl-CoA <=> 2-trans-Dodecenoyl-CoA + H2O (R04170, EC 4.2.1.17). Catalysed by enoyl-CoA hydratase: ECHS1; enoyl-CoA hydratase / 3-hydroxyacyl-CoA dehydrogenase / 3,2-trans-enoyl-CoA isomerase: EHHADH; enoyl-CoA hydratase / long-chain 3-hydroxyacyl-CoA dehydrogenase: HADHA.
11. (S)-3-Hydroxydodecanoyl-CoA <=> 3-Oxododecanoyl-CoA. (S)-3-Hydroxydodecanoyl-CoA + NAD+ <=> 3-Oxododecanoyl-CoA + NADH + H+ (R04741, EC 1.1.1.211, 1.1.1.35). Catalysed by 3-hydroxyacyl-CoA dehydrogenase: HADH; enoyl-CoA hydratase / 3-hydroxyacyl-CoA dehydrogenase / 3,2-trans-enoyl-CoA isomerase: EHHADH; enoyl-CoA hydratase / long-chain 3-hydroxyacyl-CoA dehydrogenase: HADHA.
12. 3-Oxododecanoyl-CoA <=> Decanoyl-CoA + Acetyl-CoA. Decanoyl-CoA + Acetyl-CoA <=> CoA + 3-Oxododecanoyl-CoA (R04742, EC 2.3.1.16). Catalysed by acetyl-CoA acyltransferase 2: ACAA2; acetyl-CoA acyltransferase 1: ACAA1.
13. Decanoyl-CoA <=> trans-Dec-2-enoyl-CoA. Decanoyl-CoA + FAD <=> trans-Dec-2-enoyl-CoA + FADH2 (R04754, EC 1.3.3.6, 1.3.8.7, 1.3.8.8). Catalysed by acyl-CoA oxidase: ACOX3, ACOX1; acyl-CoA dehydrogenase: 104562455; long-chain-acyl-CoA dehydrogenase: ACADL.
14. trans-Dec-2-enoyl-CoA <=> (S)-Hydroxydecanoyl-CoA. (S)-Hydroxydecanoyl-CoA <=> trans-Dec-2-enoyl-CoA + H2O (R04744, EC 4.2.1.17). Catalysed by enoyl-CoA hydratase: ECHS1; enoyl-CoA hydratase / 3-hydroxyacyl-CoA dehydrogenase / 3,2-trans-enoyl-CoA isomerase: EHHADH; enoyl-CoA hydratase / long-chain 3-hydroxyacyl-CoA dehydrogenase: HADHA.
15. (S)-Hydroxydecanoyl-CoA <=> 3-Oxodecanoyl-CoA. (S)-Hydroxydecanoyl-CoA + NAD+ <=> 3-Oxodecanoyl-CoA + NADH + H+ (R04743, EC 1.1.1.211, 1.1.1.35). Catalysed by 3-hydroxyacyl-CoA dehydrogenase: HADH; enoyl-CoA hydratase / 3-hydroxyacyl-CoA dehydrogenase / 3,2-trans-enoyl-CoA isomerase: EHHADH; enoyl-CoA hydratase / long-chain 3-hydroxyacyl-CoA dehydrogenase: HADHA.
16. 3-Oxodecanoyl-CoA <=> Octanoyl-CoA + Acetyl-CoA. Octanoyl-CoA + Acetyl-CoA <=> CoA + 3-Oxodecanoyl-CoA (R03778, EC 2.3.1.16). Catalysed by acetyl-CoA acyltransferase 2: ACAA2; acetyl-CoA acyltransferase 1: ACAA1.
17. Octanoyl-CoA <=> trans-Oct-2-enoyl-CoA. Octanoyl-CoA + FAD <=> trans-Oct-2-enoyl-CoA + FADH2 (R03777, EC 1.3.3.6, 1.3.8.7, 1.3.8.8). Catalysed by acyl-CoA oxidase: ACOX3, ACOX1; acyl-CoA dehydrogenase: 104562455; long-chain-acyl-CoA dehydrogenase: ACADL.
18. trans-Oct-2-enoyl-CoA <=> (S)-3-Hydroxyoctanoyl-CoA. (S)-3-Hydroxyoctanoyl-CoA <=> trans-Oct-2-enoyl-CoA + H2O (R04746, EC 4.2.1.17). Catalysed by enoyl-CoA hydratase: ECHS1; enoyl-CoA hydratase / 3-hydroxyacyl-CoA dehydrogenase / 3,2-trans-enoyl-CoA isomerase: EHHADH; enoyl-CoA hydratase / long-chain 3-hydroxyacyl-CoA dehydrogenase: HADHA.
19. (S)-3-Hydroxyoctanoyl-CoA <=> 3-Oxooctanoyl-CoA. (S)-3-Hydroxyoctanoyl-CoA + NAD+ <=> 3-Oxooctanoyl-CoA + NADH + H+ (R04745, EC 1.1.1.211, 1.1.1.35). Catalysed by 3-hydroxyacyl-CoA dehydrogenase: HADH; enoyl-CoA hydratase / 3-hydroxyacyl-CoA dehydrogenase / 3,2-trans-enoyl-CoA isomerase: EHHADH; enoyl-CoA hydratase / long-chain 3-hydroxyacyl-CoA dehydrogenase: HADHA.
20. 3-Oxooctanoyl-CoA <=> Hexanoyl-CoA + Acetyl-CoA. Hexanoyl-CoA + Acetyl-CoA <=> CoA + 3-Oxooctanoyl-CoA (R04747, EC 2.3.1.16). Catalysed by acetyl-CoA acyltransferase 2: ACAA2; acetyl-CoA acyltransferase 1: ACAA1.
21. Hexanoyl-CoA <=> trans-Hex-2-enoyl-CoA. Hexanoyl-CoA + FAD <=> trans-Hex-2-enoyl-CoA + FADH2 (R04751, EC 1.3.3.6, 1.3.8.1, 1.3.8.5, 1.3.8.7, 1.3.8.8). Catalysed by acyl-CoA oxidase: ACOX3, ACOX1; butyryl-CoA dehydrogenase: ACADS (104564010); acyl-CoA dehydrogenase: 104562455; long-chain-acyl-CoA dehydrogenase: ACADL; short-chain 2-methylacyl-CoA dehydrogenase: ACADSB (104550030).
22. trans-Hex-2-enoyl-CoA <=> (S)-Hydroxyhexanoyl-CoA. (S)-Hydroxyhexanoyl-CoA <=> trans-Hex-2-enoyl-CoA + H2O (R04749, EC 4.2.1.17). Catalysed by enoyl-CoA hydratase: ECHS1; enoyl-CoA hydratase / 3-hydroxyacyl-CoA dehydrogenase / 3,2-trans-enoyl-CoA isomerase: EHHADH; enoyl-CoA hydratase / long-chain 3-hydroxyacyl-CoA dehydrogenase: HADHA.
23. (S)-Hydroxyhexanoyl-CoA <=> 3-Oxohexanoyl-CoA. (S)-Hydroxyhexanoyl-CoA + NAD+ <=> 3-Oxohexanoyl-CoA + NADH + H+ (R04748, EC 1.1.1.211, 1.1.1.35). Catalysed by 3-hydroxyacyl-CoA dehydrogenase: HADH; enoyl-CoA hydratase / 3-hydroxyacyl-CoA dehydrogenase / 3,2-trans-enoyl-CoA isomerase: EHHADH; enoyl-CoA hydratase / long-chain 3-hydroxyacyl-CoA dehydrogenase: HADHA.
24. 3-Oxohexanoyl-CoA <=> Butanoyl-CoA + Acetyl-CoA. Acetyl-CoA + Butanoyl-CoA <=> CoA + 3-Oxohexanoyl-CoA (R01177, EC 2.3.1.16, 2.3.1.9). Catalysed by acetyl-CoA C-acetyltransferase: ACAT2 (104550224), ACAT1 (104559716); acetyl-CoA acyltransferase 2: ACAA2; acetyl-CoA acyltransferase 1: ACAA1.
25. Butanoyl-CoA <=> Crotonoyl-CoA. Butanoyl-CoA + FAD <=> FADH2 + Crotonoyl-CoA (R01175, EC 1.3.3.6, 1.3.8.1, 1.3.8.7). Catalysed by acyl-CoA oxidase: ACOX3, ACOX1; butyryl-CoA dehydrogenase: ACADS; acyl-CoA dehydrogenase: 104562455; short-chain 2-methylacyl-CoA dehydrogenase: ACADSB.
26. Crotonoyl-CoA <=> (S)-3-Hydroxybutanoyl-CoA. (S)-3-Hydroxybutanoyl-CoA <=> Crotonoyl-CoA + H2O (R03026, EC 4.2.1.17). Catalysed by enoyl-CoA hydratase: ECHS1; enoyl-CoA hydratase / 3-hydroxyacyl-CoA dehydrogenase / 3,2-trans-enoyl-CoA isomerase: EHHADH; enoyl-CoA hydratase / long-chain 3-hydroxyacyl-CoA dehydrogenase: HADHA.
27. (S)-3-Hydroxybutanoyl-CoA <=> Acetoacetyl-CoA. (S)-3-Hydroxybutanoyl-CoA + NAD+ <=> Acetoacetyl-CoA + NADH + H+ (R01975, EC 1.1.1.35). Catalysed by 3-hydroxyacyl-CoA dehydrogenase: HADH; enoyl-CoA hydratase / 3-hydroxyacyl-CoA dehydrogenase / 3,2-trans-enoyl-CoA isomerase: EHHADH.
28. Acetoacetyl-CoA <=> Acetyl-CoA. 2 Acetyl-CoA <=> CoA + Acetoacetyl-CoA (R00238, EC 2.3.1.16, 2.3.1.9). Catalysed by acetyl-CoA C-acetyltransferase: ACAT2, ACAT1; acetyl-CoA acyltransferase 2: ACAA2; acetyl-CoA acyltransferase 1: ACAA1.

## Fatty acid elongation in mitochondria (module M00085, complete in this genome)
1. Acyl-CoA + Acetyl-CoA => 3-Oxoacyl-CoA. Acyl-CoA + Acetyl-CoA <=> CoA + 3-Oxoacyl-CoA (R00391, EC 2.3.1.16). Catalysed by acetyl-CoA acyltransferase 2: ACAA2.
2. 3-Oxoacyl-CoA => (3S)-3-Hydroxyacyl-CoA. (3S)-3-Hydroxyacyl-CoA + NAD+ <=> 3-Oxoacyl-CoA + NADH + H+ (R01778, EC 1.1.1.211, 1.1.1.35). Catalysed by 3-hydroxyacyl-CoA dehydrogenase: HADH; enoyl-CoA hydratase / long-chain 3-hydroxyacyl-CoA dehydrogenase: HADHA.
3. (3S)-3-Hydroxyacyl-CoA => trans-2,3-Dehydroacyl-CoA. (3S)-3-Hydroxyacyl-CoA <=> trans-2,3-Dehydroacyl-CoA + H2O (R02685, EC 4.2.1.17). Catalysed by enoyl-CoA hydratase: ECHS1; enoyl-CoA hydratase / long-chain 3-hydroxyacyl-CoA dehydrogenase: HADHA.
4. trans-2,3-Dehydroacyl-CoA => Acyl-CoA. Acyl-CoA + NADP+ <=> trans-2,3-Dehydroacyl-CoA + NADPH + H+ (R07162, EC 1.3.1.38). Catalysed by mitochondrial enoyl-[acyl-carrier protein] reductase / trans-2-enoyl-CoA reductase: MECR.
5. From the substrate of step 1: Butanoyl-CoA + Acetyl-CoA <=> 3-Oxohexanoyl-CoA. Reaction R01177 (ACAT2, ACAT1, ACAA2, ACAA1), as in step 24 of module M00087.
6. 3-Oxohexanoyl-CoA <=> (S)-Hydroxyhexanoyl-CoA. Reaction R04748 (HADH, EHHADH, HADHA), as in step 23 of module M00087.
7. (S)-Hydroxyhexanoyl-CoA <=> trans-Hex-2-enoyl-CoA. Reaction R04749 (ECHS1, EHHADH, HADHA), as in step 22 of module M00087.
8. trans-Hex-2-enoyl-CoA <=> Hexanoyl-CoA. trans-Hex-2-enoyl-CoA + NADPH + H+ <=> Hexanoyl-CoA + NADP+ (R06985, EC 1.3.1.38). Catalysed by mitochondrial enoyl-[acyl-carrier protein] reductase / trans-2-enoyl-CoA reductase: MECR.
9. Hexanoyl-CoA + Acetyl-CoA <=> 3-Oxooctanoyl-CoA. Reaction R04747 (ACAA2, ACAA1), as in step 20 of module M00087.
10. 3-Oxooctanoyl-CoA <=> (S)-3-Hydroxyoctanoyl-CoA. Reaction R04745 (HADH, EHHADH, HADHA), as in step 19 of module M00087.
11. (S)-3-Hydroxyoctanoyl-CoA <=> trans-Oct-2-enoyl-CoA. Reaction R04746 (ECHS1, EHHADH, HADHA), as in step 18 of module M00087.
12. trans-Oct-2-enoyl-CoA <=> Octanoyl-CoA. Octanoyl-CoA + NADP+ <=> trans-Oct-2-enoyl-CoA + NADPH + H+ (R03776, EC 1.3.1.38). Catalysed by mitochondrial enoyl-[acyl-carrier protein] reductase / trans-2-enoyl-CoA reductase: MECR.
13. Octanoyl-CoA + Acetyl-CoA <=> 3-Oxodecanoyl-CoA. Reaction R03778 (ACAA2, ACAA1), as in step 16 of module M00087.
14. 3-Oxodecanoyl-CoA <=> (S)-Hydroxydecanoyl-CoA. Reaction R04743 (HADH, EHHADH, HADHA), as in step 15 of module M00087.
15. (S)-Hydroxydecanoyl-CoA <=> trans-Dec-2-enoyl-CoA. Reaction R04744 (ECHS1, EHHADH, HADHA), as in step 14 of module M00087.
16. trans-Dec-2-enoyl-CoA <=> Decanoyl-CoA. Decanoyl-CoA + NADP+ <=> trans-Dec-2-enoyl-CoA + NADPH + H+ (R04753, EC 1.3.1.38). Catalysed by mitochondrial enoyl-[acyl-carrier protein] reductase / trans-2-enoyl-CoA reductase: MECR.
17. Decanoyl-CoA + Acetyl-CoA <=> 3-Oxododecanoyl-CoA. Reaction R04742 (ACAA2, ACAA1), as in step 12 of module M00087.
18. 3-Oxododecanoyl-CoA <=> (S)-3-Hydroxydodecanoyl-CoA. Reaction R04741 (HADH, EHHADH, HADHA), as in step 11 of module M00087.
19. (S)-3-Hydroxydodecanoyl-CoA <=> 2-trans-Dodecenoyl-CoA. Reaction R04170 (ECHS1, EHHADH, HADHA), as in step 10 of module M00087.
20. 2-trans-Dodecenoyl-CoA <=> Lauroyl-CoA. Lauroyl-CoA + NADP+ <=> 2-trans-Dodecenoyl-CoA + NADPH + H+ (R03856, EC 1.3.1.38). Catalysed by mitochondrial enoyl-[acyl-carrier protein] reductase / trans-2-enoyl-CoA reductase: MECR.
21. Lauroyl-CoA + Acetyl-CoA <=> 3-Oxotetradecanoyl-CoA. Reaction R03858 (ACAA2, ACAA1), as in step 8 of module M00087.
22. 3-Oxotetradecanoyl-CoA <=> (S)-3-Hydroxytetradecanoyl-CoA. Reaction R04739 (HADH, EHHADH, HADHA), as in step 7 of module M00087.
23. (S)-3-Hydroxytetradecanoyl-CoA <=> trans-Tetradec-2-enoyl-CoA. Reaction R04740 (ECHS1, EHHADH, HADHA), as in step 6 of module M00087.
24. trans-Tetradec-2-enoyl-CoA <=> Tetradecanoyl-CoA. Tetradecanoyl-CoA + NADP+ <=> trans-Tetradec-2-enoyl-CoA + NADPH + H+ (R03989, EC 1.3.1.38). Catalysed by mitochondrial enoyl-[acyl-carrier protein] reductase / trans-2-enoyl-CoA reductase: MECR.
25. Tetradecanoyl-CoA + Acetyl-CoA <=> 3-Oxopalmitoyl-CoA. Reaction R03991 (ACAA2, ACAA1), as in step 4 of module M00087.
26. 3-Oxopalmitoyl-CoA <=> (S)-3-Hydroxyhexadecanoyl-CoA. Reaction R04737 (HADH, EHHADH, HADHA), as in step 3 of module M00087.
27. (S)-3-Hydroxyhexadecanoyl-CoA <=> trans-Hexadec-2-enoyl-CoA. Reaction R04738 (ECHS1, EHHADH, HADHA), as in step 2 of module M00087.
28. trans-Hexadec-2-enoyl-CoA <=> Palmitoyl-CoA. Palmitoyl-CoA + NADP+ <=> trans-Hexadec-2-enoyl-CoA + NADPH + H+ (R01278, EC 1.3.1.38). Catalysed by mitochondrial enoyl-[acyl-carrier protein] reductase / trans-2-enoyl-CoA reductase: MECR.

## Pentose phosphate pathway (Pentose phosphate cycle) (module M00004, complete in this genome)
1. beta-D-Glucose 6-phosphate <=> D-Glucono-1,5-lactone 6-phosphate. beta-D-Glucose 6-phosphate + NADP+ <=> D-Glucono-1,5-lactone 6-phosphate + NADPH + H+ (R02736, EC 1.1.1.363, 1.1.1.49). Catalysed by hexose-6-phosphate dehydrogenase: H6PD (104561086).
2. D-Glucono-1,5-lactone 6-phosphate <=> 6-Phospho-D-gluconate. D-Glucono-1,5-lactone 6-phosphate + H2O <=> 6-Phospho-D-gluconate (R02035, EC 3.1.1.31). Catalysed by hexose-6-phosphate dehydrogenase: H6PD.
3. 6-Phospho-D-gluconate <=> D-Ribulose 5-phosphate. 6-Phospho-D-gluconate + NADP+ <=> D-Ribulose 5-phosphate + CO2 + NADPH + H+ (R01528, EC 1.1.1.44). Catalysed by 6-phosphogluconate dehydrogenase: PGD (104550323). Alternatively: 6-Phospho-D-gluconate + NAD+ <=> D-Ribulose 5-phosphate + CO2 + NADH + H+ (R10221, EC 1.1.1.343). Catalysed by 6-phosphogluconate dehydrogenase: PGD.
4. D-Ribulose 5-phosphate <=> D-Xylulose 5-phosphate (R01529, EC 5.1.3.1). Catalysed by ribulose-phosphate 3-epimerase: RPE (104551774).
5. From the product of step 3: D-Ribulose 5-phosphate <=> D-Ribose 5-phosphate. D-Ribose 5-phosphate <=> D-Ribulose 5-phosphate (R01056, EC 5.3.1.6). Catalysed by ribose 5-phosphate isomerase A: RPIA (104550988).
6. D-Ribose 5-phosphate + D-Xylulose 5-phosphate <=> Sedoheptulose 7-phosphate + D-Glyceraldehyde 3-phosphate. Sedoheptulose 7-phosphate + D-Glyceraldehyde 3-phosphate <=> D-Ribose 5-phosphate + D-Xylulose 5-phosphate (R01641, EC 2.2.1.1). Catalysed by transketolase: TKT (104556581).
7. Sedoheptulose 7-phosphate + D-Glyceraldehyde 3-phosphate <=> D-Erythrose 4-phosphate + D-Fructose 6-phosphate (R08575, EC 2.2.1.2). Catalysed by transaldolase: TALDO1 (104551218).
8. D-Erythrose 4-phosphate + D-Xylulose 5-phosphate <=> D-Fructose 6-phosphate + D-Glyceraldehyde 3-phosphate. D-Fructose 6-phosphate + D-Glyceraldehyde 3-phosphate <=> D-Erythrose 4-phosphate + D-Xylulose 5-phosphate (R01067, EC 2.2.1.1). Catalysed by transketolase: TKT.
9. D-Fructose 6-phosphate <=> alpha-D-Glucose 6-phosphate. alpha-D-Glucose 6-phosphate <=> D-Fructose 6-phosphate (R13199, EC 5.3.1.9). Catalysed by glucose-6-phosphate isomerase: GPI (104550188).
10. alpha-D-Glucose 6-phosphate <=> beta-D-Glucose 6-phosphate (R02739, EC 5.3.1.9). Catalysed by glucose-6-phosphate isomerase: GPI.

## Glycolysis (Embden-Meyerhof pathway), glucose => pyruvate (module M00001, complete in this genome)
1. alpha-D-Glucose <=> alpha-D-Glucose 6-phosphate. ATP + alpha-D-Glucose <=> ADP + alpha-D-Glucose 6-phosphate (R01786, EC 2.7.1.1). Catalysed by hexokinase: HK1 (104550342), 104554508, 104562947. Alternatively: alpha-D-Glucose + ADP <=> alpha-D-Glucose 6-phosphate + AMP (R09085, EC 2.7.1.147). Catalysed by ADP-dependent glucokinase: ADPGK (104563681).
2. alpha-D-Glucose 6-phosphate <=> D-Fructose 6-phosphate. Reaction R13199 (GPI), as in step 9 of module M00004.
3. D-Fructose 6-phosphate <=> D-Fructose 1,6-bisphosphate. ATP + D-Fructose 6-phosphate <=> ADP + D-Fructose 1,6-bisphosphate (R00756, EC 2.7.1.11). Catalysed by 6-phosphofructokinase 1: PFKP (104559839).
4. D-Fructose 1,6-bisphosphate <=> Glycerone phosphate + D-Glyceraldehyde 3-phosphate (R01068, EC 4.1.2.13). Catalysed by fructose-bisphosphate aldolase, class I: ALDOC (104550324), ALDOB (104555793).
5. Glycerone phosphate <=> D-Glyceraldehyde 3-phosphate. D-Glyceraldehyde 3-phosphate <=> Glycerone phosphate (R01015, EC 5.3.1.1). Catalysed by triosephosphate isomerase (TIM): TPI1 (104556475).
6. D-Glyceraldehyde 3-phosphate <=> 3-Phospho-D-glyceroyl phosphate. D-Glyceraldehyde 3-phosphate + Orthophosphate + NAD+ <=> 3-Phospho-D-glyceroyl phosphate + NADH + H+ (R01061, EC 1.2.1.12). Catalysed by glyceraldehyde 3-phosphate dehydrogenase (phosphorylating): GAPDH (104563645).
7. 3-Phospho-D-glyceroyl phosphate <=> 3-Phospho-D-glycerate. ATP + 3-Phospho-D-glycerate <=> ADP + 3-Phospho-D-glyceroyl phosphate (R01512, EC 2.7.2.3). Catalysed by phosphoglycerate kinase: PGK1 (104550891).
8. 3-Phospho-D-glycerate <=> 2-Phospho-D-glycerate. 2-Phospho-D-glycerate <=> 3-Phospho-D-glycerate (R01518, EC 5.4.2.11). Catalysed by 2,3-bisphosphoglycerate-dependent phosphoglycerate mutase: PGAM1 (104557532); bisphosphoglycerate/phosphoglycerate mutase: BPGM (104551983).
9. 2-Phospho-D-glycerate <=> Phosphoenolpyruvate. 2-Phospho-D-glycerate <=> Phosphoenolpyruvate + H2O (R00658, EC 4.2.1.11). Catalysed by enolase 1/2/3: ENO2 (104550644), ENO1 (104551154); enolase 4: ENO4 (104556555).
10. Phosphoenolpyruvate <=> Pyruvate. ATP + Pyruvate <=> ADP + Phosphoenolpyruvate (R00200, EC 2.7.1.40). Catalysed by pyruvate kinase: PKM (104551468).

## Gluconeogenesis, oxaloacetate => fructose-6P (module M00003, complete in this genome)
1. Oxaloacetate <=> Phosphoenolpyruvate. GTP + Oxaloacetate <=> GDP + Phosphoenolpyruvate + CO2 (R00431, EC 4.1.1.32). Catalysed by phosphoenolpyruvate carboxykinase (GTP): PCK1 (104559914). Alternatively: ITP + Oxaloacetate <=> IDP + Phosphoenolpyruvate + CO2 (R00726, EC 4.1.1.32). Catalysed by phosphoenolpyruvate carboxykinase (GTP): PCK1.
2. Phosphoenolpyruvate <=> 2-Phospho-D-glycerate. Reaction R00658 (ENO2, ENO1, ENO4), as in step 9 of module M00001.
3. 2-Phospho-D-glycerate <=> 3-Phospho-D-glycerate. Reaction R01518 (PGAM1, BPGM), as in step 8 of module M00001.
4. 3-Phospho-D-glycerate <=> 3-Phospho-D-glyceroyl phosphate. Reaction R01512 (PGK1), as in step 7 of module M00001.
5. 3-Phospho-D-glyceroyl phosphate <=> D-Glyceraldehyde 3-phosphate. Reaction R01061 (GAPDH), as in step 6 of module M00001.
6. D-Glyceraldehyde 3-phosphate <=> Glycerone phosphate. Reaction R01015 (TPI1), as in step 5 of module M00001.
7. Glycerone phosphate + D-Glyceraldehyde 3-phosphate <=> D-Fructose 1,6-bisphosphate. Reaction R01068 (ALDOC, ALDOB), as in step 4 of module M00001.
8. D-Fructose 1,6-bisphosphate <=> D-Fructose 6-phosphate. D-Fructose 1,6-bisphosphate + H2O <=> D-Fructose 6-phosphate + Orthophosphate (R00762, EC 3.1.3.11). Catalysed by fructose-1,6-bisphosphatase I: FBP2 (104561518), FBP1 (104561519).

## N-glycan biosynthesis, complex type (module M00075, complete in this genome)
1. (GlcNAc)3 (Man)5 (Asn)1 <=> (GlcNAc)3 (Man)3 (Asn)1. G00013 + 2 H2O <=> G00014 + 2 alpha-D-Mannose (R05984, EC 3.2.1.114). Catalysed by alpha-mannosidase II: MAN2A1 (104553919).
2. (GlcNAc)3 (Man)3 (Asn)1 <=> (GlcNAc)4 (Man)3 (Asn)1. UDP-N-acetyl-D-glucosamine + G00014 <=> UDP + G00015 (R05985, EC 2.4.1.143). Catalysed by alpha-1,6-mannosyl-glycoprotein beta-1,2-N-acetylglucosaminyltransferase: MGAT2 (104560725).
3. (GlcNAc)4 (Man)3 (Asn)1 <=> (GlcNAc)5 (Man)3 (Asn)1. UDP-N-acetyl-D-glucosamine + G00015 <=> UDP + G00019 (R05986, EC 2.4.1.144). Catalysed by beta-1,4-mannosyl-glycoprotein beta-1,4-N-acetylglucosaminyltransferase: MGAT3 (104562193).
4. From the product of step 2: (GlcNAc)4 (Man)3 (Asn)1 <=> (GlcNAc)5 (Man)3 (Asn)1. UDP-N-acetyl-D-glucosamine + G00015 <=> UDP + G00020 (R05987, EC 2.4.1.145). Catalysed by alpha-1,3-mannosylglycoprotein beta-1,4-N-acetylglucosaminyltransferase A/B: MGAT4A (104550574), MGAT4D (104550697), MGAT4B (104563288).
